Cardiolipin Biosynthesis CL(13:0/21:0/a-25:0/a-25:0) (PW272118)

Organism: Mus musculus
Category: Metabolic
Propagated by homology from PW197627

Description:
Cardiolipin (CL) is an important component of the inner mitochondrial membrane where it constitutes about 20% of the total lipid composition. It is essential for the optimal function of numerous enzymes that are involved in mitochondrial energy metabolism (Wikipedia). Cardiolipin biosynthesis occurs mainly in the mitochondria, but there also exists an alternative synthesis route for CDP-diacylglycerol that takes place in the endoplasmic reticulum. This second route may supplement this pathway. All membrane-localized enzymes are coloured dark green in the image. First, dihydroxyacetone phosphate (or glycerone phosphate) from glycolysis is used by the cytosolic enzyme glycerol-3-phosphate dehydrogenase [NAD(+)] to synthesize sn-glycerol 3-phosphate. Second, the mitochondrial outer membrane enzyme glycerol-3-phosphate acyltransferase esterifies an acyl-group to the sn-1 position of sn-glycerol 3-phosphate to form 1-acyl-sn-glycerol 3-phosphate (lysophosphatidic acid or LPA). Third, the enzyme 1-acyl-sn-glycerol-3-phosphate acyltransferase converts LPA into phosphatidic acid (PA or 1,2-diacyl-sn-glycerol 3-phosphate) by esterifying an acyl-group to the sn-2 position of the glycerol backbone. PA is then transferred to the inner mitochondrial membrane to continue cardiolipin synthesis. Fourth, magnesium-dependent phosphatidate cytidylyltransferase catalyzes the conversion of PA into CDP-diacylglycerol. Fifth, CDP-diacylglycerol--glycerol-3-phosphate 3-phosphatidyltransferase synthesizes phosphatidylglycerophosphate (PGP). Sixth, phosphatidylglycerophosphatase and protein-tyrosine phosphatase dephosphorylates PGP to form phosphatidylglycerol (PG). Last, cardiolipin synthase catalyzes the synthesis of cardiolipin by transferring a phosphatidyl group from a second CDP-diacylglycerol to PG. It requires a divalent metal cation cofactor.

Reactions among these elements:
1. Dihydroxyacetone phosphate + NADH => Glycerol 3-phosphate + NAD; enzyme: Glycerol-3-phosphate dehydrogenase [NAD(+)], cytoplasmic (Gpd1)

Proteins:
Glycerol-3-phosphate dehydrogenase [NAD(+)], cytoplasmic (Gpd1, P13707); Glycerol-3-phosphate dehydrogenase [NAD(+)], cytoplasmic (Gpd1, Q5DTS5); 1-Acyl-sn-glycerol-3-phosphate acyltransferase epsilon (Agpat5, Q9D1E8); 1-acyl-sn-glycerol-3-phosphate acyltransferase epsilon (Agpat5, Q8CGN6); Phosphatidate cytidylyltransferase 2 (Cds2, Q99L43); Phosphatidate cytidylyltransferase 2 (Cds2, Q6NSU1); CDP-diacylglycerol--glycerol-3-phosphate 3-phosphatidyltransferase, mitochondrial (Pgs1, Q8BHF7); CDP-diacylglycerol--glycerol-3-phosphate 3-phosphatidyltransferase, mitochondrial (Pgs1, Q8R4R7); Phosphatidylglycerophosphatase and protein-tyrosine phosphatase 1 (Ptpmt1, Q66GT5); Phosphatidylglycerophosphatase and protein-tyrosine phosphatase 1 (Ptpmt1, Q9D622); Glycerol-3-phosphate acyltransferase; Cardiolipin synthase

Genes in the diagram:
Gpam, Crls1

Metabolites:
CDP-DG(a-25:0/a-25:0); Coenzyme A; Cytidine monophosphate; Cytidine triphosphate; Dihydroxyacetone phosphate; Glycerol 3-phosphate; Heneicosanoyl-CoA; Hydrogen Ion; NAD; NADH; PG(16:0/16:0); Phosphate; Pyrophosphate; Tridecanoyl-CoA; Water